Path2Models BMID000000142493: Glycolysis / Gluconeogenesis
Organism: Cardinium endosymbiont cEper1 of Encarsia pergandiella
14 reactions and 12 genes.
The model assigns no subsystems; reactions are grouped by the KEGG pathway of their KEGG reaction, so a group may be only a fragment of its pathway. Arrows are two-way because the pipeline did not curate directions.

1. D-glyceraldehyde-3-phosphate:NAD+ oxidoreductase (phosphorylating), EC 1.2.1.12, 1.2.1.13, 1.2.1.59
   H(+) + NADH(2-) + 3-phosphonato-D-glyceroyl phosphate(4-) ⇌ D-glyceraldehyde 3-phosphate + NAD(+) + phosphate  (intracellular)
   Genes: CAHE_0506
   KEGG R01061

2. D-glyceraldehyde-3-phosphate aldose-ketose-isomerase, EC 5.3.1.1
   glycerone phosphate ⇌ D-glyceraldehyde 3-phosphate  (intracellular)
   Genes: CAHE_0062
   KEGG R01015

3. D-glyceraldehyde-3-phosphate:NADP+ oxidoreductase (phosphorylating), EC 1.2.1.13, 1.2.1.59
   H(+) + 3-phosphonato-D-glyceroyl phosphate(4-) + NADPH ⇌ NADP(+) + D-glyceraldehyde 3-phosphate + phosphate  (intracellular)
   Genes: CAHE_0506
   KEGG R01063

4. enzyme N6-(dihydrolipoyl)lysine:NAD+ oxidoreductase, EC 1.8.1.4
   H(+) + NADH(2-) + Enzyme N6-(lipoyl)lysine ⇌ dihydrolipoylprotein + NAD(+)  (intracellular)
   Genes: CAHE_0581 or CAHE_0169 or CAHE_0047 or CAHE_0063 or CAHE_0453
   KEGG R07618

5. acetyl-CoA:enzyme N6-(dihydrolipoyl)lysine S-acetyltransferase, EC 2.3.1.12
   dihydrolipoylprotein + acetyl-CoA(4-) ⇌ CoA + [Dihydrolipoyllysine-residue acetyltransferase] S-acetyldihydrolipoyllysine  (intracellular)
   Genes: CAHE_0047 or CAHE_0063 or CAHE_0453 or CAHE_0581
   KEGG R02569

6. R03270, EC 1.2.4.1
   H(+) + [Dihydrolipoyllysine-residue acetyltransferase] S-acetyldihydrolipoyllysine + Thiamine diphosphate ⇌ 2-Hydroxyethyl-ThPP + Enzyme N6-(lipoyl)lysine  (intracellular)
   Genes: CAHE_0063 or CAHE_0453 or CAHE_0047 or CAHE_0581
   KEGG R03270

7. pyruvate:thiamin diphosphate acetaldehydetransferase (decarboxylating), EC 1.2.4.1, 2.2.1.6, 4.1.1.1
   H(+) + H(+) + pyruvate + Thiamine diphosphate ⇌ CO(2) + 2-Hydroxyethyl-ThPP  (intracellular)
   Genes: CAHE_0063 or CAHE_0453 or CAHE_0047 or CAHE_0581
   KEGG R00014

8. pyruvate:ferredoxin 2-oxidoreductase (CoA-acetylating), EC 1.2.7.-, 1.2.7.1
   H(+) + CO(2) + reduced ferredoxin + acetyl-CoA(4-) ⇌ CoA + oxidized ferredoxin + pyruvate  (intracellular)
   Genes: CAHE_0047 or CAHE_0063 or CAHE_0453 or CAHE_0581
   KEGG R01196

9. ATP:pyruvate 2-O-phosphotransferase, EC 2.7.1.40
   pyruvate + ATP ⇌ H(+) + ADP + phosphoenolpyruvate  (intracellular)
   Genes: CAHE_0317
   KEGG R00200

10. 2-phospho-D-glycerate hydro-lyase (phosphoenolpyruvate-forming), EC 4.2.1.11
   H2O + phosphoenolpyruvate ⇌ 2-phospho-D-glycerate  (intracellular)
   Genes: CAHE_0835
   KEGG R00658

11. 2-Phospho-D-glycerate 2,3-phosphomutase, EC 5.4.2.1, 5.4.2.4
   3-phospho-D-glycerate ⇌ 2-phospho-D-glycerate  (intracellular)
   Genes: CAHE_0692
   KEGG R01518

12. ATP:3-phospho-D-glycerate 1-phosphotransferase, EC 2.7.2.3
   3-phosphonato-D-glyceroyl phosphate(4-) + ADP ⇌ 3-phospho-D-glycerate + ATP  (intracellular)
   Genes: CAHE_0097
   KEGG R01512

13. Acetate:CoA ligase (AMP-forming), EC 6.2.1.1
   diphosphate(3-) + AMP + acetyl-CoA(4-) ⇌ CoA + acetate + ATP  (intracellular)
   Genes: CAHE_0765
   KEGG R00235

14. Acetate:CoA ligase (ADP-forming), EC 6.2.1.13
   CoA + acetate + ATP ⇌ acetyl-CoA(4-) + ADP + phosphate  (intracellular)
   Genes: CAHE_0765
   KEGG R00229

Genes: CAHE_0063, CAHE_0453, CAHE_0047, CAHE_0581, CAHE_0835, CAHE_0692, CAHE_0506, CAHE_0062, CAHE_0169, CAHE_0097, CAHE_0765, CAHE_0317